One subsystem of blankName (saracardoso/Metabolic_Models), a genome-scale metabolic model of Homo sapiens: 19 reactions and 33 genes.

1. MAR07197
   [protein] + serine => [protein]-L-serine + H2O  (cytosol) Closed in the default model.

2. MAR07436, EC 2.4.1.41
   [protein]-L-serine + UDP-N-acetyl-D-galactosamine => H+ + Tn-antigen + UDP  (Golgi apparatus)
   Genes: GALNT16 or GALNTL5 or GALNT7 or GALNT18 or GALNT3 or GALNT12 or GALNT8 or GALNT15 or GALNT5 or GALNT6 or GALNT1 or GALNT2 or GALNT13 or GALNT14 or GALNT10 or GALNTL6 or GALNT11 or GALNT9 or GALNT17 or GALNT4 or POC1B-GALNT4

3. MAR07174, EC 2.4.1.147
   Tn-antigen + UDP-N-acetylglucosamine => core 3 + H+ + UDP  (Golgi apparatus)
   Genes: B3GNT6

4. MAR07175, EC 2.4.1.148
   core 3 + UDP-N-acetylglucosamine => core 4 + H+ + UDP  (Golgi apparatus)
   Genes: GCNT3 or B3GNT6

5. MAR07180, EC 2.4.1.102
   Tn-antigen + UDP-N-acetylglucosamine => G00031 + H+ + UDP  (Golgi apparatus)
   Genes: GCNT3 or GCNT4 or GCNT1

6. MAR07181, EC 2.4.1.-
   G00031 + UDP-galactose => G00032 + H+ + UDP  (Golgi apparatus)
   Genes: B4GALT5

7. MAR07183, EC 2.4.99.3
   CMP-N-acetylneuraminate + Tn-antigen => CMP + H+ + sialyl-Tn antigen  (Golgi apparatus)
   Genes: ST6GALNAC1

8. MAR07438, EC 2.4.1.122
   Tn-antigen + UDP-galactose => H+ + T-antigen + UDP  (Golgi apparatus)
   Genes: C1GALT1 or C1GALT1C1

9. MAR07171, EC 2.4.99.4
   CMP-N-acetylneuraminate + T-antigen => CMP + H+ + sialyl-T antigen  (Golgi apparatus)
   Genes: ST3GAL1 or ST3GAL4 or ST3GAL2

10. MAR07172, EC 2.4.99.3
   CMP-N-acetylneuraminate + sialyl-T antigen => CMP + disialyl-T antigen + H+  (Golgi apparatus)
   Genes: ST6GALNAC1

11. MAR07440, EC 2.4.1.102
   T-antigen + UDP-N-acetylglucosamine => core 2 + H+ + UDP  (Golgi apparatus)
   Genes: GCNT3 or GCNT4 or GCNT1 Closed in the default model.

12. MAR08255, EC 2.4.1.-
   core 2 + UDP-N-acetylglucosamine => glcnac-alpha-1,4-core 2 + H+ + UDP  (Golgi apparatus)
   Genes: A4GNT Closed in the default model.

13. MAR08254, EC 2.4.1.-
   T-antigen + UDP-N-acetylglucosamine => glcnac-alpha-1,4-core 1 + H+ + UDP  (Golgi apparatus)
   Genes: A4GNT Closed in the default model.

14. MAR08256
   Tn-antigen + UDP-N-acetyl-D-galactosamine => core 5 + H+ + UDP  (Golgi apparatus) Closed in the default model.

15. MAR08257
   Tn-antigen + UDP-N-acetylglucosamine => core 6 + H+ + UDP  (Golgi apparatus)
   Genes: GCNT1 Closed in the default model.

16. MAR08258
   core 6 + UDP-galactose => F1alpha + H+ + UDP  (Golgi apparatus) Closed in the default model.

17. MAR08260
   Tn-antigen + UDP-N-acetyl-D-galactosamine => core 7 + H+ + UDP  (Golgi apparatus) Closed in the default model.

18. MAR08261
   Tn-antigen + UDP-galactose => core 8 + H+ + UDP  (Golgi apparatus) Closed in the default model.

19. Galnac Transferase, Golgi Apparatus, EC 2.4.1.41
   UDP-N-acetyl-D-galactosamine + Protein-Linked Serine Or Threonine Residue (O-Glycosylation Site) => H+ + Tn-antigen + UDP  (Golgi apparatus)
   Genes: GALNT7 or GALNT3 or GALNT12 or GALNT8 or GALNT15 or GALNT5 or GALNT6 or GALNT1 or GALNT2 or GALNT13 or GALNT14 or GALNT10 or GALNT11 or GALNT9 or GALNT4
   Evidence: PMID 10767557, 12417297, 12507512, 12634319, 15147861, 9765313

Genes: ST3GAL1, ST3GAL4, ST3GAL2, ST6GALNAC1, B3GNT6, GCNT3, GCNT4, GCNT1, B4GALT5, GALNT16, GALNTL5, GALNT7, GALNT18, GALNT3, GALNT12, GALNT8, GALNT15, GALNT5, GALNT6, GALNT1, GALNT2, GALNT13, GALNT14, GALNT10, GALNTL6, GALNT11, GALNT9, GALNT17, GALNT4, POC1B-GALNT4, C1GALT1, C1GALT1C1, A4GNT

Subsystem: O-glycan metabolism